Metabolic pathways - Chanodichthys erythropterus (predatory carp) (part 10 of 13)
KEGG pathway cery01100
Organism: Chanodichthys erythropterus (predatory carp) (Eukaryotes > Animals > Fishes > Cypriniformes)
The steps and any description are KEGG's general ones. This genome's genes are matched to them by orthology.

Further reactions
- Biotinyl-5'-AMP <=> Holo-[carboxylase]. Biotinyl-5'-AMP + Apo-[carboxylase] <=> AMP + Holo-[carboxylase] (R05145, EC 6.3.4.10, 6.3.4.11, 6.3.4.15, 6.3.4.9). Catalysed by biotin---protein ligase: hlcs.
- HCO3- <=> CO2. HCO3- + H+ <=> CO2 + H2O (R10092, EC 4.2.1.1). Catalysed by carbonic anhydrase: ca8 (137003137), ca6 (137009466), ca12 (137014616), ca5a (137014635), ca14 (137024629), ca9 (137027546), car15 (137029470), ca7 (137030344); carbonic anhydrase 2: cahz (137003365), ca2 (137013545); carbonic anhydrase 4: ca4b (137005124), 137007549, 137007669, 137007905, ca4c (137013230), ca4a (137034545).
- Starch <=> alpha-D-Glucose. Starch + H2O <=> D-Glucose + Starch (R01790, EC 3.2.1.3). Catalysed by maltase-glucoamylase: 137017041, si.
- Starch <=> Dextrin. Starch <=> Dextrin + Maltose (R02112, EC 3.2.1.1). Catalysed by alpha-amylase: amy2a (137002589), amy2al1 (137006210).
- Maltodextrin <=> Maltose. Maltodextrin + H2O <=> Maltose (R11262, EC 3.2.1.1). Catalysed by alpha-amylase: amy2a, amy2al1.
- Maltose <=> D-Glucose. Maltose + H2O <=> 2 D-Glucose (R00028, EC 3.2.1.20). Catalysed by maltase-glucoamylase: 137017041, si; lysosomal alpha-glucosidase: gaa, gaa2; neutral alpha-glucosidase C: ganc.
- S-Adenosyl-L-homocysteine <=> S-Adenosyl-L-methionine. S-Adenosyl-L-methionine + Glycine <=> S-Adenosyl-L-homocysteine + Sarcosine (R00367, EC 2.1.1.20). Catalysed by glycine N-methyltransferase: gnmt (137006136).
- 6-Pyruvoyltetrahydropterin <=> 6-Lactoyl-5,6,7,8-tetrahydropterin. 6-Lactoyl-5,6,7,8-tetrahydropterin + NADP+ <=> 6-Pyruvoyltetrahydropterin + NADPH + H+ (R04285, EC 1.1.1.184, 1.1.1.21). Catalysed by aldehyde reductase: akr1b1.2; carbonyl reductase 1: cbr1l (137012352), cbr1 (137031706).
- 6-Lactoyl-5,6,7,8-tetrahydropterin <=> Tetrahydrobiopterin. Tetrahydrobiopterin + NADP+ <=> 6-Lactoyl-5,6,7,8-tetrahydropterin + NADPH + H+ (R01813, EC 1.1.1.153). Catalysed by sepiapterin reductase: sprb, spra.
- Tetrahydrobiopterin <=> Dihydrobiopterin. Dihydrobiopterin + NADH + H+ <=> Tetrahydrobiopterin + NAD+ (R01793, EC 1.5.1.34). Catalysed by dihydropteridine reductase: qdpra (137022160), qdprb.1 (137032647).
- 7,8-Dihydrobiopterin <=> Sepiapterin. 7,8-Dihydrobiopterin + NADP+ <=> Sepiapterin + NADPH + H+ (R02975, EC 1.1.1.153, 1.1.1.184). Catalysed by sepiapterin reductase: sprb, spra; carbonyl reductase 1: cbr1l, cbr1.
- Tetrahydrobiopterin <=> Dihydrobiopterin. Dihydrobiopterin + NADPH + H+ <=> Tetrahydrobiopterin + NADP+ (R01794, EC 1.5.1.34). Catalysed by dihydropteridine reductase: qdpra, qdprb.1.
- Tetrahydrobiopterin <=> 4a-Hydroxytetrahydrobiopterin. L-Phenylalanine + Tetrahydrobiopterin + Oxygen <=> L-Tyrosine + 4a-Hydroxytetrahydrobiopterin (R07211, EC 1.14.16.1). Catalysed by phenylalanine-4-hydroxylase: pah.
- 4a-Hydroxytetrahydrobiopterin <=> Dihydrobiopterin. 4a-Hydroxytetrahydrobiopterin <=> Dihydrobiopterin + H2O (R04734, EC 4.2.1.96). Catalysed by 4a-hydroxytetrahydrobiopterin dehydratase: 137012371, pcbd1 (137020570).
- Tetrahydrobiopterin <=> 4a-Hydroxytetrahydrobiopterin. L-Tyrosine + Tetrahydrobiopterin + Oxygen <=> 3,4-Dihydroxy-L-phenylalanine + 4a-Hydroxytetrahydrobiopterin (R07212, EC 1.14.16.2). Catalysed by tyrosine 3-monooxygenase: th, th2.
- Tetrahydrobiopterin <=> 4a-Hydroxytetrahydrobiopterin. L-Tryptophan + Tetrahydrobiopterin + Oxygen <=> 5-Hydroxy-L-tryptophan + 4a-Hydroxytetrahydrobiopterin (R07213, EC 1.14.16.4). Catalysed by tryptophan 5-monooxygenase: tph1a, tph2, tph1b.
- Tetrahydrobiopterin <=> 6-(1'-Hydroxy-2'-oxopropyl)-tetrahydropterin. Tetrahydrobiopterin + NADP+ <=> 6-(1'-Hydroxy-2'-oxopropyl)-tetrahydropterin + NADPH + H+ (R11764, EC 1.1.1.21). Catalysed by aldehyde reductase: akr1b1.2.
- 6-(1'-Hydroxy-2'-oxopropyl)-tetrahydropterin <=> 6-Pyruvoyltetrahydropterin. 6-(1'-Hydroxy-2'-oxopropyl)-tetrahydropterin + NADP+ <=> 6-Pyruvoyltetrahydropterin + NADPH + H+ (R11763, EC 1.1.1.153). Catalysed by sepiapterin reductase: sprb, spra.
- Tetrahydrobiopterin <=> 7,8-Dihydrobiopterin. Tetrahydrobiopterin + NADP+ <=> 7,8-Dihydrobiopterin + NADPH + H+ (R11765, EC 1.5.1.3). Catalysed by dihydrofolate reductase: zgc:153031, dhfr.
- Naringenin <=> Naringenin 7-O-beta-D-glucoside. Naringenin 7-O-beta-D-glucoside + H2O <=> Naringenin + beta-D-Glucose (R13081, EC 3.2.1.21). Catalysed by beta-glucosidase: gba3.
- N-Acetylneuraminate <=> N-Acetyl-D-mannosamine. N-Acetylneuraminate <=> N-Acetyl-D-mannosamine + Pyruvate (R01811, EC 4.1.3.3). Catalysed by N-acetylneuraminate lyase: npl (137026326).
- Tyramine <=> 4-Hydroxyphenylacetaldehyde. Tyramine + H2O + Oxygen <=> 4-Hydroxyphenylacetaldehyde + Ammonia + Hydrogen peroxide (R02382, EC 1.4.3.21, 1.4.3.4). Catalysed by monoamine oxidase: si:ch211-127i16.2, maoa; primary-amine oxidase: aoc2.
- Very-long-chain acyl-CoA <=> Very-long-chain trans-2,3-dehydroacyl-CoA. Very-long-chain acyl-CoA + NADP+ <=> Very-long-chain trans-2,3-dehydroacyl-CoA + NADPH + H+ (R10828, EC 1.3.1.93). Catalysed by very-long-chain enoyl-CoA reductase: tecrl2b (137003616), tecrl2a (137014310), tecra (137017310), tecrb (137033193).
- 1,3-Diaminopropane <=> 3-Aminopropanal. 1,3-Diaminopropane + Oxygen + H2O <=> 3-Aminopropanal + Ammonia + Hydrogen peroxide (R03139, EC 1.4.3.21). Catalysed by primary-amine oxidase: aoc2.
- (S)-4-Hydroxymandelonitrile <=> Dhurrin. Dhurrin + H2O <=> (S)-4-Hydroxymandelonitrile + beta-D-Glucose (R10035, EC 3.2.1.21). Catalysed by beta-glucosidase: gba3.
- Sphinganine <=> Sphinganine 1-phosphate. ATP + Sphinganine <=> ADP + Sphinganine 1-phosphate (R02976, EC 2.7.1.91). Catalysed by sphingosine kinase: 137017195, sphk2.
- Sphinganine 1-phosphate <=> Ethanolamine phosphate. Sphinganine 1-phosphate <=> Ethanolamine phosphate + Hexadecanal (R02464, EC 4.1.2.27). Catalysed by sphinganine-1-phosphate aldolase: sgpl1.
- Ethanolamine phosphate <=> Acetaldehyde. Ethanolamine phosphate + H2O <=> Acetaldehyde + Ammonia + Orthophosphate (R00748, EC 4.2.3.2). Catalysed by ethanolamine-phosphate phospho-lyase: etnppl (137030004).
- Sphinganine <=> Dihydroceramide. Dihydroceramide + H2O <=> Fatty acid + Sphinganine (R06518, EC 3.5.1.23). Catalysed by dihydroceramidase: acer3 (137028620); acid ceramidase: asah1a, asah1b; neutral ceramidase: asah2.
- Sphinganine <=> Sphinganine 1-phosphate. Sphinganine 1-phosphate + H2O <=> Sphinganine + Orthophosphate (R06520, EC 3.1.3.4). Catalysed by phospholipid phosphatase: plpp2a, ppap2d, plpp3, plpp1b, plpp1a, plpp2b; sphingosine-1-phosphate phosphatase 1: sgpp1a (137018852), sgpp1b (137020846); sphingosine-1-phosphate phosphotase 2: sgpp2 (137004963).
- Phytosphingosine <=> Phytoceramide. Phytoceramide + H2O <=> Fatty acid + Phytosphingosine (R06528, EC 3.5.1.23). Catalysed by acid ceramidase: asah1a, asah1b; neutral ceramidase: asah2.
- N-Acylsphingosine <=> Ceramide 1-phosphate. ATP + N-Acylsphingosine <=> ADP + Ceramide 1-phosphate (R01495, EC 2.7.1.138). Catalysed by ceramide kinase: zgc:158263 (137009706), cerk (137024627).
- N-Acylsphingosine <=> Sphingosine. Acyl-CoA + Sphingosine <=> CoA + N-Acylsphingosine (R01496, EC 2.3.1.291, 2.3.1.297, 2.3.1.298, 2.3.1.299). Catalysed by sphingoid base N-stearoyltransferase: cers1; sphingoid base N-palmitoyltransferase: cers5, cers6; very-long-chain ceramide synthase: cers2a, cers4b, cers4a, cers2b; very-long-chain ceramide synthase / ultra-long-chain ceramide synthase: cers3b, cers3a.
- Sphingosine <=> Psychosine. UDP-alpha-D-galactose + Sphingosine <=> UDP + Psychosine (R01928, EC 2.4.1.47). Catalysed by ceramide galactosyltransferase: ugt8.
- Sphingosine <=> Sphingosine 1-phosphate. Sphingosine 1-phosphate + H2O <=> Sphingosine + Orthophosphate (R06521, EC 3.1.3.4). Catalysed by phospholipid phosphatase: plpp2a, ppap2d, plpp3, plpp1b, plpp1a, plpp2b; sphingosine-1-phosphate phosphatase 1: sgpp1a, sgpp1b; sphingosine-1-phosphate phosphotase 2: sgpp2.
- Sphingosine <=> Psychosine. Psychosine + H2O <=> D-Galactose + Sphingosine (R13179, EC 3.2.1.46). Catalysed by galactosylceramidase: galcb (137006935), galca (137019312).
- N-Acylsphingosine <=> Glucosylceramide. Glucosylceramide + H2O <=> D-Glucose + N-Acylsphingosine (R01498, EC 3.2.1.45). Catalysed by glucosylceramidase: gba1 (137031621); non-lysosomal glucosylceramidase: gba2 (137030985).
- N-Acylsphingosine <=> Sphingomyelin. Sphingomyelin + H2O <=> N-Acylsphingosine + Choline phosphate (R02541, EC 3.1.4.12). Catalysed by sphingomyelin phosphodiesterase: smpd1 (137028755); sphingomyelin phosphodiesterase 2: smpd2a (137009416), smpd2b (137011545); sphingomyelin phosphodiesterase 3: smpd3 (137014857), smpd5 (137028442); sphingomyelin phosphodiesterase 4: smpd4 (137013243); ectonucleotide pyrophosphatase/phosphodiesterase family member 7: enpp7.1 (137007912), 137009115, zgc:153896 (137018952).
- N-Acylsphingosine <=> Galactosylceramide. Galactosylceramide + H2O <=> D-Galactose + N-Acylsphingosine (R03617, EC 3.2.1.46). Catalysed by galactosylceramidase: galcb, galca.
- Galactosylceramide <=> GM4. Galactosylceramide + N-Acetylneuraminate <=> GM4 + H2O (R04018, EC 3.2.1.18). Catalysed by sialidase-1: neu1 (137037448), 137037921.
- Galactosylceramide <=> Sulfatide. Sulfatide + H2O <=> Galactosylceramide + Sulfate (R04856, EC 3.1.6.8). Catalysed by arylsulfatase A: arsa (137022753).
- N-Acylsphingosine <=> Ceramide 1-phosphate. Ceramide 1-phosphate + H2O <=> N-Acylsphingosine + Orthophosphate (R06522, EC 3.1.3.4). Catalysed by phospholipid phosphatase: plpp2a, ppap2d, plpp3, plpp1b, plpp1a, plpp2b; sphingosine-1-phosphate phosphatase 1: sgpp1a, sgpp1b; sphingosine-1-phosphate phosphotase 2: sgpp2.
- N-Acylsphingosine <=> Sphingomyelin. N-Acylsphingosine + Phosphatidylcholine <=> Sphingomyelin + 1,2-Diacyl-sn-glycerol (R08969, EC 2.7.8.27). Catalysed by sphingomyelin synthase / ceramide phosphoethanolamine synthase / phosphatidylethanolamine phospholipase C: sgms1a (137006732), sgms1b (137008196), sgms2a (137032876).
- S-(Hydroxymethyl)glutathione <=> S-Formylglutathione. S-(Hydroxymethyl)glutathione + NAD+ <=> S-Formylglutathione + NADH + H+ (R06983, EC 1.1.1.284). Catalysed by S-(hydroxymethyl)glutathione dehydrogenase / alcohol dehydrogenase: adh5l, zgc:77938, adh5, adh8b, 137020356.
- S-Formylglutathione <=> Formate. S-Formylglutathione + H2O <=> Formate + Glutathione (R00527, EC 3.1.2.12). Catalysed by S-formylglutathione hydrolase: esd (137036050).
- (GlcNAc)2 (Man)5 (Asn)1 <=> (GlcNAc)3 (Man)5 (Asn)1. UDP-N-acetyl-D-glucosamine + G00012 <=> UDP + G00013 (R05983, EC 2.4.1.101). Catalysed by alpha-1,3-mannosyl-glycoprotein beta-1,2-N-acetylglucosaminyltransferase: mgat1b (137001968), mgat1a (137004943).
- (GalNAc)2 (GlcA)1 (S)2 <=> DWA-2. G12336 + H2O <=> DWA-2 + N-Acetylgalactosamine 4-sulfate (R07825, EC 3.2.1.35). Catalysed by hyaluronoglucosaminidase: hyal2a, hyal1, hyal6, hyal4, spam1, si:dkey-72l14.3, hyal3, hyal2b.
- Molybdoenzyme molybdenum cofactor <=> Thio-molybdenum cofactor. Molybdoenzyme molybdenum cofactor + L-Cysteine + Reduced acceptor + H+ <=> Thio-molybdenum cofactor + L-Alanine + H2O + Acceptor (R11583, EC 2.8.1.9). Catalysed by molybdenum cofactor sulfurtransferase: mocos (137019976).
- Dopamine <=> 3,4-Dihydroxyphenylacetaldehyde. Dopamine + H2O + Oxygen <=> 3,4-Dihydroxyphenylacetaldehyde + Ammonia + Hydrogen peroxide (R04300, EC 1.4.3.21, 1.4.3.4). Catalysed by monoamine oxidase: si:ch211-127i16.2, maoa; primary-amine oxidase: aoc2.
- Dopamine <=> 3-Methoxytyramine. S-Adenosyl-L-methionine + Dopamine <=> S-Adenosyl-L-homocysteine + 3-Methoxytyramine (R04301, EC 2.1.1.6). Catalysed by catechol O-methyltransferase: 137001947, tomt (137005384), 137015565, comtb (137021072), comta (137026241).
- 3-Methoxytyramine <=> 3-Methoxy-4-hydroxyphenylacetaldehyde. 3-Methoxytyramine + H2O + Oxygen <=> 3-Methoxy-4-hydroxyphenylacetaldehyde + Hydrogen peroxide + Ammonia (R04890, EC 1.4.3.4). Catalysed by monoamine oxidase: si:ch211-127i16.2, maoa.
- 3-Methoxy-4-hydroxyphenylacetaldehyde <=> Homovanillate. 3-Methoxy-4-hydroxyphenylacetaldehyde + NAD+ + H2O <=> Homovanillate + NADH + H+ (R04888, EC 1.2.1.5). Catalysed by aldehyde dehydrogenase (NAD(P)+): aldh3b1, aldh3b4.
- Homovanillate <=> 3,4-Dihydroxyphenylacetate. S-Adenosyl-L-methionine + 3,4-Dihydroxyphenylacetate <=> S-Adenosyl-L-homocysteine + Homovanillate (R03304, EC 2.1.1.6). Catalysed by catechol O-methyltransferase: 137001947, tomt, 137015565, comtb, comta.
- 3-Methoxy-4-hydroxyphenylacetaldehyde <=> Homovanillate. 3-Methoxy-4-hydroxyphenylacetaldehyde + NADP+ + H2O <=> Homovanillate + NADPH + H+ (R04889, EC 1.2.1.5). Catalysed by aldehyde dehydrogenase (NAD(P)+): aldh3b1, aldh3b4.
- gamma-L-Glutamyl-L-cysteine <=> 5-Oxoproline + L-Cysteine (R02743, EC 4.3.2.9). Catalysed by gamma-glutamylcyclotransferase: ggctb (137037332), ggcta (137037542).
- 5-Oxoproline <=> L-Glutamate. ATP + 5-Oxoproline + 2 H2O <=> ADP + Orthophosphate + L-Glutamate (R00251, EC 3.5.2.9). Catalysed by 5-oxoprolinase (ATP-hydrolysing): oplah (137008157).
- Propanoate <=> Propanoyl-CoA. ATP + Propanoate + CoA <=> AMP + Diphosphate + Propanoyl-CoA (R00925, EC 6.2.1.1, 6.2.1.17). Catalysed by acetyl-CoA synthetase: acss2l, acss1, acss2; propionyl-CoA synthetase: acss3 (137024543).
- D-Tagatose 6-phosphate <=> D-Tagatose 1,6-bisphosphate. D-Tagatose 6-phosphate + ATP <=> D-Tagatose 1,6-bisphosphate + ADP (R03236, EC 2.7.1.11). Catalysed by 6-phosphofructokinase 1: pfkpb, pfkma, pfkmb, pfkpa, pfklb, pfkla.
- D-Tagatose 6-phosphate <=> D-Tagatose 1,6-bisphosphate. CTP + D-Tagatose 6-phosphate <=> CDP + D-Tagatose 1,6-bisphosphate (R03237, EC 2.7.1.11). Catalysed by 6-phosphofructokinase 1: pfkpb, pfkma, pfkmb, pfkpa, pfklb, pfkla.
- D-Tagatose 6-phosphate <=> D-Tagatose 1,6-bisphosphate. UTP + D-Tagatose 6-phosphate <=> UDP + D-Tagatose 1,6-bisphosphate (R03238, EC 2.7.1.11). Catalysed by 6-phosphofructokinase 1: pfkpb, pfkma, pfkmb, pfkpa, pfklb, pfkla.
- D-Tagatose 6-phosphate <=> D-Tagatose 1,6-bisphosphate. ITP + D-Tagatose 6-phosphate <=> IDP + D-Tagatose 1,6-bisphosphate (R03239, EC 2.7.1.11). Catalysed by 6-phosphofructokinase 1: pfkpb, pfkma, pfkmb, pfkpa, pfklb, pfkla.
- D-myo-Inositol 1,4,5-trisphosphate <=> 1D-myo-Inositol 1,4-bisphosphate. D-myo-Inositol 1,4,5-trisphosphate + H2O <=> 1D-myo-Inositol 1,4-bisphosphate + Orthophosphate (R03394, EC 3.1.3.56). Catalysed by inositol polyphosphate 5-phosphatase INPP5A: inpp5a, inpp5l; inositol polyphosphate 5-phosphatase INPP5J/K: inpp5ka, inpp5ja, inpp5kb, inpp5jb.
- 1D-myo-Inositol 1,4-bisphosphate <=> myo-Inositol 4-phosphate. 1D-myo-Inositol 1,4-bisphosphate + H2O <=> myo-Inositol 4-phosphate + Orthophosphate (R03393, EC 3.1.3.57). Catalysed by inositol polyphosphate 1-phosphatase: inpp1.
- myo-Inositol 4-phosphate <=> myo-Inositol. myo-Inositol 4-phosphate + H2O <=> myo-Inositol + Orthophosphate (R01186, EC 3.1.3.25). Catalysed by myo-inositol-1(or 4)-monophosphatase: impa1, impa2.
- D-myo-Inositol 1,4,5-trisphosphate <=> 1D-myo-Inositol 1,3,4,5-tetrakisphosphate. 1D-myo-Inositol 1,3,4,5-tetrakisphosphate + H2O <=> D-myo-Inositol 1,4,5-trisphosphate + Orthophosphate (R03434, EC 3.1.3.62). Catalysed by multiple inositol-polyphosphate phosphatase / 2,3-bisphosphoglycerate 3-phosphatase: minpp1a, minpp1b.
- 1D-myo-Inositol 1,3,4,5-tetrakisphosphate <=> 1D-myo-Inositol 1,3,4-trisphosphate. ATP + 1D-myo-Inositol 1,3,4-trisphosphate <=> ADP + 1D-myo-Inositol 1,3,4,5-tetrakisphosphate (R03428, EC 2.7.1.159). Catalysed by inositol-1,3,4-trisphosphate 5/6-kinase / inositol-tetrakisphosphate 1-kinase: itpk1b, itpk1a.
- D-myo-Inositol 1,4,5-trisphosphate <=> 1D-myo-Inositol 1,4,5,6-tetrakisphosphate. ATP + D-myo-Inositol 1,4,5-trisphosphate <=> ADP + 1D-myo-Inositol 1,4,5,6-tetrakisphosphate (R05800, EC 2.7.1.151). Catalysed by inositol-polyphosphate multikinase: ipmkb, ipmka.
- 1D-myo-Inositol 1,4,5,6-tetrakisphosphate <=> 1D-myo-Inositol 1,3,4,5,6-pentakisphosphate. ATP + 1D-myo-Inositol 1,4,5,6-tetrakisphosphate <=> ADP + 1D-myo-Inositol 1,3,4,5,6-pentakisphosphate (R05801, EC 2.7.1.151). Catalysed by inositol-polyphosphate multikinase: ipmkb, ipmka.
- Putrescine <=> 4-Aminobutyraldehyde. Putrescine + Oxygen + H2O <=> 4-Aminobutyraldehyde + Ammonia + Hydrogen peroxide (R01151, EC 1.4.3.22). Catalysed by diamine oxidase: aoc1.
- 4-Aminobutyraldehyde <=> 4-Aminobutanoate. 4-Aminobutyraldehyde + NADP+ + H2O <=> 4-Aminobutanoate + NADPH + H+ (R01986, EC 1.2.1.3). Catalysed by aldehyde dehydrogenase (NAD+): aldh3a1, aldh3a2a, aldh3a2b, aldh16a1, 137034720; aldehyde dehydrogenase family 9 member A1: aldh9a1b, aldh9a1a.1; aldehyde dehydrogenase family 7 member A1: aldh7a1.
- 4-Aminobutyraldehyde <=> 4-Aminobutanoate. 4-Aminobutyraldehyde + NAD+ + H2O <=> 4-Aminobutanoate + NADH + H+ (R02549, EC 1.2.1.3). Catalysed by aldehyde dehydrogenase (NAD+): aldh3a1, aldh3a2a, aldh3a2b, aldh16a1, 137034720; aldehyde dehydrogenase family 9 member A1: aldh9a1b, aldh9a1a.1; aldehyde dehydrogenase family 7 member A1: aldh7a1.
- N-Methylputrescine <=> 1-Methylpyrrolinium. N-Methylputrescine + Oxygen + H+ <=> 1-Methylpyrrolinium + Hydrogen peroxide + Ammonia (R04027, EC 1.4.3.21). Catalysed by primary-amine oxidase: aoc2.
- Putrescine <=> N-Acetylputrescine. Acetyl-CoA + Putrescine <=> CoA + N-Acetylputrescine (R01154, EC 2.3.1.57). Catalysed by diamine N-acetyltransferase: sat1b (137014276), 137030252, sat2b (137033553), sat1a.2 (137033775), 137034633.
- Spermidine <=> Spermine. S-Adenosylmethioninamine + Spermidine <=> 5'-Methylthioadenosine + Spermine (R02869, EC 2.5.1.22). Catalysed by spermine synthase: sms (137012662).
- 5-Hydroxy-L-tryptophan <=> 5-Hydroxy-N-formylkynurenine. 5-Hydroxy-L-tryptophan + Oxygen <=> 5-Hydroxy-N-formylkynurenine (R02702, EC 1.13.11.52). Catalysed by indoleamine 2,3-dioxygenase: ido1.
- 5-Hydroxy-N-formylkynurenine <=> 5-Hydroxykynurenine. 5-Hydroxy-N-formylkynurenine + H2O <=> 5-Hydroxykynurenine + Formate (R04911, EC 3.5.1.9). Catalysed by arylformamidase: afmid.
- L-Noradrenaline <=> 3,4-Dihydroxymandelaldehyde. L-Noradrenaline + H2O + Oxygen <=> 3,4-Dihydroxymandelaldehyde + Ammonia + Hydrogen peroxide (R02532, EC 1.4.3.4). Catalysed by monoamine oxidase: si:ch211-127i16.2, maoa.
- 3,4-Dihydroxymandelaldehyde <=> L-Adrenaline. L-Adrenaline + H2O + Oxygen <=> 3,4-Dihydroxymandelaldehyde + Methylamine + Hydrogen peroxide (R02919, EC 1.4.3.4). Catalysed by monoamine oxidase: si:ch211-127i16.2, maoa.
- L-Adrenaline <=> L-Metanephrine. S-Adenosyl-L-methionine + L-Adrenaline <=> S-Adenosyl-L-homocysteine + L-Metanephrine (R02920, EC 2.1.1.6). Catalysed by catechol O-methyltransferase: 137001947, tomt, 137015565, comtb, comta.
- L-Metanephrine <=> 3-Methoxy-4-hydroxyphenylglycolaldehyde. L-Metanephrine + H2O + Oxygen <=> 3-Methoxy-4-hydroxyphenylglycolaldehyde + Hydrogen peroxide + Methylamine (R04894, EC 1.4.3.4). Catalysed by monoamine oxidase: si:ch211-127i16.2, maoa.
- 3-Methoxy-4-hydroxyphenylglycolaldehyde <=> 3-Methoxy-4-hydroxymandelate. 3-Methoxy-4-hydroxyphenylglycolaldehyde + NAD+ + H2O <=> 3-Methoxy-4-hydroxymandelate + NADH + H+ (R04891, EC 1.2.1.5). Catalysed by aldehyde dehydrogenase (NAD(P)+): aldh3b1, aldh3b4.
- 3-Methoxy-4-hydroxyphenylglycolaldehyde <=> 3-Methoxy-4-hydroxymandelate. 3-Methoxy-4-hydroxyphenylglycolaldehyde + NADP+ + H2O <=> 3-Methoxy-4-hydroxymandelate + NADPH + H+ (R04892, EC 1.2.1.5). Catalysed by aldehyde dehydrogenase (NAD(P)+): aldh3b1, aldh3b4.
- 3,4-Dihydroxymandelaldehyde <=> 3,4-Dihydroxyphenylethyleneglycol. 3,4-Dihydroxyphenylethyleneglycol + NAD+ <=> 3,4-Dihydroxymandelaldehyde + NADH + H+ (R04880, EC 1.1.1.1). Catalysed by S-(hydroxymethyl)glutathione dehydrogenase / alcohol dehydrogenase: adh5l, zgc:77938, adh5, adh8b, 137020356.
- 3,4-Dihydroxyphenylethyleneglycol <=> 3-Methoxy-4-hydroxyphenylethyleneglycol. S-Adenosyl-L-methionine + 3,4-Dihydroxyphenylethyleneglycol <=> S-Adenosyl-L-homocysteine + 3-Methoxy-4-hydroxyphenylethyleneglycol (R04881, EC 2.1.1.6). Catalysed by catechol O-methyltransferase: 137001947, tomt, 137015565, comtb, comta.
- 3,4-Dihydroxymandelaldehyde <=> 3,4-Dihydroxymandelate. 3,4-Dihydroxymandelaldehyde + NAD+ + H2O <=> 3,4-Dihydroxymandelate + NADH + H+ (R04882, EC 1.2.1.5). Catalysed by aldehyde dehydrogenase (NAD(P)+): aldh3b1, aldh3b4.
- 3,4-Dihydroxymandelate <=> 3-Methoxy-4-hydroxymandelate. S-Adenosyl-L-methionine + 3,4-Dihydroxymandelate <=> S-Adenosyl-L-homocysteine + 3-Methoxy-4-hydroxymandelate (R04887, EC 2.1.1.6). Catalysed by catechol O-methyltransferase: 137001947, tomt, 137015565, comtb, comta.
- 3,4-Dihydroxymandelaldehyde <=> 3,4-Dihydroxymandelate. 3,4-Dihydroxymandelaldehyde + NADP+ + H2O <=> 3,4-Dihydroxymandelate + NADPH + H+ (R04883, EC 1.2.1.5). Catalysed by aldehyde dehydrogenase (NAD(P)+): aldh3b1, aldh3b4.
- L-Noradrenaline <=> L-Normetanephrine. S-Adenosyl-L-methionine + L-Noradrenaline <=> S-Adenosyl-L-homocysteine + L-Normetanephrine (R02534, EC 2.1.1.6). Catalysed by catechol O-methyltransferase: 137001947, tomt, 137015565, comtb, comta.
- L-Normetanephrine <=> 3-Methoxy-4-hydroxyphenylglycolaldehyde. L-Normetanephrine + H2O + Oxygen <=> 3-Methoxy-4-hydroxyphenylglycolaldehyde + Ammonia + Hydrogen peroxide (R04893, EC 1.4.3.4). Catalysed by monoamine oxidase: si:ch211-127i16.2, maoa.
- L-Glutamate 5-semialdehyde <=> L-Glutamate. L-Glutamate 5-semialdehyde + NAD+ + H2O <=> L-Glutamate + NADH + H+ (R00245, EC 1.2.1.88). Catalysed by 1-pyrroline-5-carboxylate dehydrogenase: aldh4a1.
- 3'-Phosphoadenylyl sulfate <=> Adenylyl sulfate. 3'-Phosphoadenylyl sulfate + H2O <=> Adenylyl sulfate + Orthophosphate (R00508, EC 3.1.3.7). Catalysed by Golgi-resident PAP phosphatase: bpnt2 (137002713).
- D-Galactose <=> Galactitol. D-Galactose + NADH + H+ <=> Galactitol + NAD+ (R01093, EC 1.1.1.21). Catalysed by aldehyde reductase: akr1b1.2.
- D-Galactose <=> Galactitol. D-Galactose + NADPH + H+ <=> Galactitol + NADP+ (R01095, EC 1.1.1.21). Catalysed by aldehyde reductase: akr1b1.2.
- UDP-alpha-D-galactose <=> Lactose. UDP-alpha-D-galactose + D-Glucose <=> UDP + Lactose (R00503, EC 2.4.1.22). Catalysed by beta-1,4-galactosyltransferase 1: b4galt1l, b4galt1; beta-1,4-galactosyltransferase 2: b4galt2.
- Lactose <=> alpha-D-Glucose + D-Galactose. Lactose + H2O <=> alpha-D-Glucose + D-Galactose (R01678, EC 3.2.1.108, 3.2.1.23). Catalysed by lactase-phlorizin hydrolase: 137035791; beta-galactosidase: glb1.
- Raffinose <=> Sucrose. Raffinose + H2O <=> D-Galactose + Sucrose (R01103, EC 3.2.1.22). Catalysed by alpha-galactosidase: gla (137016985).
- Melibiose <=> D-Glucose. Melibiose + H2O <=> D-Galactose + D-Glucose (R01101, EC 3.2.1.22). Catalysed by alpha-galactosidase: gla.
- D-Gal alpha 1->6D-Gal alpha 1->6D-Glucose <=> D-Galactose. D-Gal alpha 1->6D-Gal alpha 1->6D-Glucose + H2O <=> D-Galactose + Melibiose (R05549, EC 3.2.1.22). Catalysed by alpha-galactosidase: gla.
- Raffinose <=> Stachyose. Stachyose + H2O <=> Raffinose + D-Galactose (R03634, EC 3.2.1.22). Catalysed by alpha-galactosidase: gla.
- 1-Alkyl-2-acylglycerol <=> 1-Alkyl-2-acylglycerophosphoethanolamine. CDP-ethanolamine + 1-Alkyl-2-acylglycerol <=> CMP + 1-Alkyl-2-acylglycerophosphoethanolamine (R06364, EC 2.7.8.1). Catalysed by ethanolaminephosphotransferase: selenoi; choline/ethanolamine phosphotransferase: cept1a, cept1b.
- sn-Glycerol 3-phosphate <=> Glycerone phosphate. sn-Glycerol 3-phosphate + NAD+ <=> Glycerone phosphate + NADH + H+ (R00842, EC 1.1.1.8). Catalysed by glycerol-3-phosphate dehydrogenase (NAD+): gpd1l (137026415), gpd1a (137026815), gpd1b (137029252), gpd1c (137037875).
- sn-Glycerol 3-phosphate <=> Glycerol. ATP + Glycerol <=> ADP + sn-Glycerol 3-phosphate (R00847, EC 2.7.1.30). Catalysed by glycerol kinase: gk (137031626).
- sn-Glycerol 3-phosphate <=> Glycerone phosphate. sn-Glycerol 3-phosphate + FAD <=> Glycerone phosphate + FADH2 (R00848, EC 1.1.5.3). Catalysed by glycerol-3-phosphate dehydrogenase: gpd2 (137011753).
- Acylglycerone phosphate <=> O-Alkylglycerone phosphate. Acylglycerone phosphate + Long-chain alcohol <=> O-Alkylglycerone phosphate + Long-chain acid anion (R04311, EC 2.5.1.26). Catalysed by alkyldihydroxyacetonephosphate synthase: agps (137035439).
- 1-Alkyl-2-acetyl-sn-glycerol <=> 2-Acetyl-1-alkyl-sn-glycero-3-phosphocholine. CDP-choline + 1-Alkyl-2-acetyl-sn-glycerol <=> CMP + 2-Acetyl-1-alkyl-sn-glycero-3-phosphocholine (R04321, EC 2.7.8.2). Catalysed by diacylglycerol cholinephosphotransferase: chpt1; choline/ethanolamine phosphotransferase: cept1a, cept1b.
- 2-Acetyl-1-alkyl-sn-glycero-3-phosphocholine <=> 1-Organyl-2-lyso-sn-glycero-3-phosphocholine. Acetyl-CoA + 1-Organyl-2-lyso-sn-glycero-3-phosphocholine <=> CoA + 2-Acetyl-1-alkyl-sn-glycero-3-phosphocholine (R03437, EC 2.3.1.67). Catalysed by lysophosphatidylcholine acyltransferase / lyso-PAF acetyltransferase: lpcat1 (137002022), 137030272, lpcat2 (137031352); lysophospholipid acyltransferase: lpcat4 (137030292).
- 1-Organyl-2-lyso-sn-glycero-3-phosphocholine <=> 1-Radyl-2-acyl-sn-glycero-3-phosphocholine. Acyl-CoA + 1-Organyl-2-lyso-sn-glycero-3-phosphocholine <=> CoA + 1-Radyl-2-acyl-sn-glycero-3-phosphocholine (R03438, EC 2.3.1.23). Catalysed by lysophosphatidylcholine acyltransferase / lyso-PAF acetyltransferase: lpcat1, 137030272, lpcat2.
- 1-Organyl-2-lyso-sn-glycero-3-phosphocholine <=> 1-Radyl-2-acyl-sn-glycero-3-phosphocholine. 1-Radyl-2-acyl-sn-glycero-3-phosphocholine + H2O <=> 1-Organyl-2-lyso-sn-glycero-3-phosphocholine + Carboxylate (R07387, EC 3.1.1.4). Catalysed by secretory phospholipase A2: proca1, pla2g10, pla2g12b, 137026460, 137027228, pla2g3, pla2g12a; phospholipase B1, membrane-associated: plb1, si:dkey-177p2.18; cytosolic phospholipase A2: pla2g4aa, pla2g4f.2, pla2g4f.1, pla2g4ab, 137033892, 137033991, 137034085, 137035008, 137035015, 137035016, 137035017, 137035018, 137035020, 137035021, 137035022, 137035023, 137035024, 137035025, 137035029, 137035030, 137035031; calcium-independent phospholipase A2: pla2g6; HRAS-like suppressor 3: 137021801.
- 2-Acetyl-1-alkyl-sn-glycero-3-phosphocholine <=> 1-Organyl-2-lyso-sn-glycero-3-phosphocholine. 2-Acetyl-1-alkyl-sn-glycero-3-phosphocholine + H2O <=> 1-Organyl-2-lyso-sn-glycero-3-phosphocholine + Acetate (R04452, EC 3.1.1.47). Catalysed by platelet-activating factor acetylhydrolase: pla2g7 (137018472); platelet-activating factor acetylhydrolase IB subunit alpha: pafah1b1a (137004565), pafah1b1b (137012376); platelet-activating factor acetylhydrolase IB subunit beta/gamma: pafah1b3 (137032134), pafah1b2 (137034519).
- 1,2-Diacyl-sn-glycerol <=> Phosphatidate. ATP + 1,2-Diacyl-sn-glycerol <=> ADP + Phosphatidate (R02240, EC 2.7.1.107). Catalysed by diacylglycerol kinase (ATP): dgkb (137004462), 137005340, dgkaa (137009373), dgke (137011616), dgkzb (137014701), dgkab (137021239), 137023013, dgki (137023795), si:dkey-172j4.3 (137030927), dgkza (137031309), dgkg (137035353), dgkh (137035487).
- N-Acetyl-D-glucosamine 6-phosphate <=> D-Glucosamine 6-phosphate. N-Acetyl-D-glucosamine 6-phosphate + H2O <=> D-Glucosamine 6-phosphate + Acetate (R02059, EC 3.5.1.25). Catalysed by N-acetylglucosamine-6-phosphate deacetylase: amdhd2 (137013196).
- cis-4-Hydroxy-D-proline <=> 1-Pyrroline-4-hydroxy-2-carboxylate. cis-4-Hydroxy-D-proline + Oxygen <=> 1-Pyrroline-4-hydroxy-2-carboxylate + Hydrogen peroxide (R04221, EC 1.4.3.3). Catalysed by D-amino-acid oxidase: 137016991, 137034016, 137034017, dao.3.
- 3-(Methylthio)propanoate <=> 1,2-Dihydroxy-5-(methylthio)pent-1-en-3-one. 1,2-Dihydroxy-5-(methylthio)pent-1-en-3-one + Oxygen <=> 3-(Methylthio)propanoate + Formate + CO (R07363, EC 1.13.11.53). Catalysed by 1,2-dihydroxy-3-keto-5-methylthiopentene dioxygenase: adi1.
- Ethylene oxide <=> Ethylene glycol. Ethylene oxide + H2O <=> Ethylene glycol (R05842, EC 3.3.2.10). Catalysed by soluble epoxide hydrolase / lipid-phosphate phosphatase: ephx2 (137006700).
- Phytic acid <=> 1-Diphosinositol pentakisphosphate. ATP + Phytic acid <=> ADP + 1-Diphosinositol pentakisphosphate (R05799, EC 2.7.4.24). Catalysed by inositol-hexakisphosphate/diphosphoinositol-pentakisphosphate 1-kinase: ppip5k1b (137015326), ppip5k2 (137028953), ppip5k1a (137031202).
- 1-Diphosinositol pentakisphosphate <=> 1D-myo-Inositol 1,5-bis(diphosphate) 2,3,4,6-tetrakisphosphate. ATP + 1-Diphosinositol pentakisphosphate <=> ADP + 1D-myo-Inositol 1,5-bis(diphosphate) 2,3,4,6-tetrakisphosphate (R10548, EC 2.7.4.21). Catalysed by inositol-hexakisphosphate 5-kinase: ip6k2b (137010771), ip6k2a (137010991), ip6k1 (137027574).
- Phytic acid <=> 5-PP-InsP5. ATP + Phytic acid <=> ADP + 5-PP-InsP5 (R09087, EC 2.7.4.21). Catalysed by inositol-hexakisphosphate 5-kinase: ip6k2b, ip6k2a, ip6k1.
- 5-PP-InsP5 <=> 1D-myo-Inositol 1,5-bis(diphosphate) 2,3,4,6-tetrakisphosphate. ATP + 5-PP-InsP5 <=> ADP + 1D-myo-Inositol 1,5-bis(diphosphate) 2,3,4,6-tetrakisphosphate (R08964, EC 2.7.4.24). Catalysed by inositol-hexakisphosphate/diphosphoinositol-pentakisphosphate 1-kinase: ppip5k1b, ppip5k2, ppip5k1a.
- Calcidiol <=> Secalciferol. Calcidiol + 2 Reduced adrenal ferredoxin + 2 H+ + Oxygen <=> Secalciferol + 2 Oxidized adrenal ferredoxin + H2O (R09516, EC 1.14.15.16). Catalysed by vitamin D3 24-hydroxylase: cyp24a1 (137011374).
- Calcitriol <=> Calcitetrol. Calcitriol + 2 Reduced adrenal ferredoxin + 2 H+ + Oxygen <=> Calcitetrol + 2 Oxidized adrenal ferredoxin + H2O (R09515, EC 1.14.15.16). Catalysed by vitamin D3 24-hydroxylase: cyp24a1.
- 1-Acylglycerol <=> 1-Acyl-sn-glycerol 3-phosphate. ATP + 1-Acylglycerol <=> ADP + 1-Acyl-sn-glycerol 3-phosphate (R02757, EC 2.7.1.94). Catalysed by acylglycerol kinase: agk (137023365).
- 1-Acylglycerol <=> 1,2-Diacyl-sn-glycerol. Acyl-CoA + 1-Acylglycerol <=> CoA + 1,2-Diacyl-sn-glycerol (R03755, EC 2.3.1.22). Catalysed by 2-acylglycerol O-acyltransferase 2: mogat3a (137008892), mogat2 (137029612).
- 1-Acylglycerol <=> 1,2-Diacyl-sn-glycerol. 2,3-Dehydroacyl-CoA + 1-Acylglycerol <=> CoA + 1,2-Diacyl-sn-glycerol (R03756, EC 2.3.1.22). Catalysed by 2-acylglycerol O-acyltransferase 2: mogat3a, mogat2.
- Lactosylceramide <=> Globotriaosylceramide. H2O + Globotriaosylceramide <=> D-Galactose + Lactosylceramide (R05961, EC 3.2.1.22). Catalysed by alpha-galactosidase: gla.
- Globotriaosylceramide <=> Globoside. H2O + Globoside <=> N-Acetyl-D-galactosamine + Globotriaosylceramide (R05963, EC 3.2.1.52). Catalysed by hexosaminidase: hexa, hexb.
